1852370.3 (emmamglass/ProbioticsAndWomensHealth): genome-scale metabolic model of Prevotellamassilia timonensis
File 1852370.3.sbml in the GitHub repository emmamglass/ProbioticsAndWomensHealth.

The model has 911 reactions, 960 metabolites and 629 genes. Metabolites by compartment: cytosol 906, extracellular 54.
The model file names no subsystems; reactions are grouped by the subsystem or pathway that their identifiers have in BiGG, VMH, KEGG or MetaCyc, so a group may be only a fragment of its pathway.

Subsystems (reactions, genes):
- Reactions with no subsystem: 101, 95
- Purine metabolism: 68, 66
- Exchange and demand reactions: 55, 0
- Pyrimidine metabolism: 53, 39
- Transport: 46, 0
- Fatty acid biosynthesis: 43, 11
- Glycolysis / Gluconeogenesis: 21, 26
- Lipopolysaccharide biosynthesis: 19, 20
- Cysteine and methionine metabolism: 18, 26
- Galactose metabolism: 18, 17
- Ubiquinone and other terpenoid-quinone biosynthesis: 17, 18
- Phenylalanine, tyrosine and tryptophan biosynthesis: 17, 21
- Valine, leucine and isoleucine biosynthesis: 16, 9
- Arginine and proline metabolism: 16, 15
- Glycine, serine and threonine metabolism: 15, 19
- Folate biosynthesis: 15, 14
- Amino sugar and nucleotide sugar metabolism: 14, 26
- One carbon pool by folate: 14, 10
- Pantothenate and CoA biosynthesis: 14, 13
- Nicotinate and nicotinamide metabolism: 13, 13
- Glycerophospholipid metabolism: 13, 10
- Alanine, aspartate and glutamate metabolism: 12, 21
- Fructose and mannose metabolism: 12, 20
- Lysine biosynthesis: 12, 14
- Terpenoid backbone biosynthesis: 12, 11
- Porphyrin and chlorophyll metabolism: 11, 17
- Histidine metabolism: 10, 11
- Riboflavin metabolism: 10, 10
- Citrate cycle (TCA cycle): 9, 12
- Pentose phosphate pathway: 9, 11
- Chlorocyclohexane and chlorobenzene degradation: 9, 3
- Valine, leucine and isoleucine degradation: 9, 4
- Drug metabolism - other enzymes: 8, 8
- Peptidoglycan biosynthesis: 8, 9
- Phenylalanine metabolism: 8, 8
- Pyruvate metabolism: 7, 9
- Streptomycin biosynthesis: 7, 9
- Thiamine metabolism: 7, 14
- Methane metabolism: 6, 7
- Glucosinolate biosynthesis: 6, 1
- Starch and sucrose metabolism: 5, 7
- Selenocompound metabolism: 5, 17
- Vitamin B6 metabolism: 5, 5
- Toluene degradation: 4, 3
- Monoterpenoid biosynthesis: 4, 1
- Glycerolipid metabolism: 4, 8
- Sphingolipid metabolism: 4, 19
- Fatty Acid Degradation: 4, 2
- Chloroalkane and chloroalkene degradation: 4, 2
- Glyoxylate and dicarboxylate metabolism: 3, 5
- Sulfur metabolism: 3, 3
- Pentose and glucuronate interconversions: 3, 2
- Inositol phosphate metabolism: 3, 4
- N-Glycan biosynthesis: 3, 5
- Biotin metabolism: 3, 2
- Glutathione metabolism: 3, 4
- Nitrogen metabolism: 3, 5
- Propanoate metabolism: 3, 3
- D-Glutamine and D-glutamate metabolism: 3, 3
- beta-Alanine metabolism: 3, 3
- fatty acid beta-oxidation II (peroxisome): 3, 2
- Tyrosine metabolism: 2, 1
- Butirosin and neomycin biosynthesis: 2, 4
- Phosphonate and phosphinate metabolism: 2, 2
- D-Alanine metabolism: 2, 2
- Taurine and hypotaurine metabolism: 2, 2
- Aminoacyl-tRNA biosynthesis: 2, 1
- dTDP-3-acetamido-alpha-D-fucose biosynthesis: 2, 2
- Butanoate metabolism: 2, 2
- Carbon fixation in photosynthetic organisms: 2, 2
- Fluorobenzoate degradation: 2, 2
- capsaicin biosynthesis: 2, 0
- archaetidylserine and archaetidylethanolamine biosynthesis: 2, 0
- Limonene and pinene degradation: 1, 1
- Glycosphingolipid biosynthesis - ganglio series: 1, 11
- enterobacterial common antigen biosynthesis: 1, 4
- lactose degradation II: 1, 7
- Benzoate degradation: 1, 1
- superpathway of seleno-compound metabolism: 1, 2
- molybdenum cofactor biosynthesis: 1, 2
- Biosynthesis of unsaturated fatty acids: 1, 2
- Ascorbate and aldarate metabolism: 1, 1
- Caprolactam degradation: 1, 1
- superpathway of (Kdo)2-lipid A biosynthesis: 1, 1
- pyruvate fermentation to acetate and lactate I: 1, 1
- superpathway of cytosolic glycolysis (plants), pyruvate dehydrogenase and TCA cycle: 1, 1
- Phenylpropanoid biosynthesis: 1, 1
- Biosynthesis of ansamycins: 1, 1
- Biosynthesis of type II polyketide products: 1, 1
- Styrene degradation: 1, 1
- Tryptophan metabolism: 1, 1
- Aminobenzoate degradation: 1, 1
- cyanate degradation: 1, 1
- Kdo transfer to lipid IVA III (Chlamydia): 1, 1
- Lipoic acid metabolism: 1, 1
- Polycyclic aromatic hydrocarbon degradation: 1, 1
- nitrate reduction I (denitrification): 1, 0
- superpathway of phospholipid biosynthesis I (bacteria): 1, 0
- L-lysine biosynthesis I: 1, 0
- oleoresin monoterpene volatiles biosynthesis: 1, 0
- 4-aminophenol degradation: 1, 0
- iron reduction and absorption: 1, 0
- poly(ribitol phosphate) wall teichoic acid biosynthesis I (B. subtilis): 1, 0
- Bisphenol degradation: 1, 0
- rubber biosynthesis: 1, 0
- L-methionine biosynthesis IV (archaea): 1, 0
- nitrogen fixation I (ferredoxin): 1, 0

Biomass reaction Biomass Reaction: 0.4 Protein biosynthesis + 0.15 RNA transcription + 0.05 DNA replication + 0.05 Lipid + 0.2 Cell Wall polymer + 0.2 Cofactor Pool + 20 H2O + 20 ATP => Biomass + 20 ADP + 20 Phosphate